# Nucleotide metabolism - Bacillus mycoides KBAB4
KEGG pathway bwe01232
Organism: Bacillus mycoides KBAB4 (Prokaryotes > Bacteria > Bacilli > Bacillus)
Projected from a reference pathway through KEGG orthologs, so not all of it need apply to this organism.
Class: Pathway map

[Deoxyribonucleotide biosynthesis, ADP/GDP/CDP/UDP => dATP/dGTP/dCTP/dUTP (module M00053, complete in this genome)]
1) ADP => dADP. dADP + Thioredoxin disulfide + H2O <=> Thioredoxin + ADP (R02017, EC 1.17.4.1). Catalysed by ribonucleoside-diphosphate reductase alpha chain: BcerKBAB4_1268, BcerKBAB4_1269; ribonucleoside-diphosphate reductase beta chain: BcerKBAB4_1270.
2) dADP <=> dATP. ATP + dADP <=> ADP + dATP (R01137, EC 2.7.4.6). Catalysed by nucleoside-diphosphate kinase: BcerKBAB4_1439.
3) New starting compound: GDP => dGDP. dGDP + Thioredoxin disulfide + H2O <=> GDP + Thioredoxin (R02019, EC 1.17.4.1). Catalysed by ribonucleoside-diphosphate reductase alpha chain: BcerKBAB4_1268, BcerKBAB4_1269; ribonucleoside-diphosphate reductase beta chain: BcerKBAB4_1270.
4) dGDP <=> dGTP. ATP + dGDP <=> ADP + dGTP (R01857, EC 2.7.4.6). Catalysed by nucleoside-diphosphate kinase: BcerKBAB4_1439.
5) New starting compound: CDP => dCDP. dCDP + Thioredoxin disulfide + H2O <=> Thioredoxin + CDP (R02024, EC 1.17.4.1). Catalysed by ribonucleoside-diphosphate reductase alpha chain: BcerKBAB4_1268, BcerKBAB4_1269; ribonucleoside-diphosphate reductase beta chain: BcerKBAB4_1270.
6) dCDP <=> dCTP. ATP + dCDP <=> ADP + dCTP (R02326, EC 2.7.4.6). Catalysed by nucleoside-diphosphate kinase: BcerKBAB4_1439.
7) New starting compound: UDP <=> dUDP. dUDP + Thioredoxin disulfide + H2O <=> Thioredoxin + UDP (R02018, EC 1.17.4.1). Catalysed by ribonucleoside-diphosphate reductase alpha chain: BcerKBAB4_1268, BcerKBAB4_1269; ribonucleoside-diphosphate reductase beta chain: BcerKBAB4_1270.
8) dUDP <=> dUTP. ATP + dUDP <=> ADP + dUTP (R02331, EC 2.7.4.6). Catalysed by nucleoside-diphosphate kinase: BcerKBAB4_1439.

[Pyrimidine deoxyribonucleotide biosynthesis, UDP => dTTP (module M00938, complete in this genome)]
1) UDP <=> dUDP. Reaction R02018 (BcerKBAB4_1268, BcerKBAB4_1269, BcerKBAB4_1270), as in step 7 of module M00053.
2) dUDP <=> dUTP. Reaction R02331 (BcerKBAB4_1439), as in step 8 of module M00053.
3) dUTP => dUMP. dUTP + H2O <=> dUMP + Diphosphate (R02100, EC 3.6.1.23). Catalysed by dUTP diphosphatase: BcerKBAB4_5521.
4) dUMP => dTMP. dUMP + 5,10-Methylenetetrahydrofolate <=> Dihydrofolate + dTMP (R02101, EC 2.1.1.45). Catalysed by thymidylate synthase: BcerKBAB4_2061. Alternatively: 5,10-Methylenetetrahydrofolate + dUMP + NADPH + H+ <=> Tetrahydrofolate + dTMP + NADP+ (R06613, EC 2.1.1.148). Catalysed by thymidylate synthase (FAD): BcerKBAB4_3449.
5) dTMP => dTDP. ATP + dTMP <=> ADP + dTDP (R02094, EC 2.7.4.9). Catalysed by dTMP kinase: BcerKBAB4_0025.
6) dTDP <=> dTTP. ATP + dTDP <=> ADP + dTTP (R02093, EC 2.7.4.6). Catalysed by nucleoside-diphosphate kinase: BcerKBAB4_1439.

[Guanine ribonucleotide biosynthesis, IMP => GDP,GTP (module M00050, complete in this genome)]
1) IMP => Xanthosine 5'-phosphate. IMP + NAD+ + H2O <=> Xanthosine 5'-phosphate + NADH + H+ (R01130, EC 1.1.1.205). Catalysed by IMP dehydrogenase: BcerKBAB4_0008.
2) Xanthosine 5'-phosphate => GMP. ATP + Xanthosine 5'-phosphate + Ammonia <=> AMP + Diphosphate + GMP (R01230, EC 6.3.5.2). Catalysed by GMP synthase (glutamine-hydrolysing): BcerKBAB4_0247. Alternatively: ATP + Xanthosine 5'-phosphate + L-Glutamine + H2O <=> AMP + Diphosphate + GMP + L-Glutamate (R01231, EC 6.3.5.2). Catalysed by GMP synthase (glutamine-hydrolysing): BcerKBAB4_0247.
3) GMP <=> GDP. ATP + GMP <=> ADP + GDP (R00332, EC 2.7.4.8). Catalysed by guanylate kinase: BcerKBAB4_3694.
4) GDP <=> GTP. ATP + GDP <=> ADP + GTP (R00330, EC 2.7.4.6). Catalysed by nucleoside-diphosphate kinase: BcerKBAB4_1439.

[Pyrimidine ribonucleotide biosynthesis, UMP => UDP/UTP,CDP/CTP (module M00052, complete in this genome)]
1) UMP <=> UDP. ATP + UMP <=> ADP + UDP (R00158, EC 2.7.4.22). Catalysed by uridylate kinase: BcerKBAB4_1663, BcerKBAB4_3648.
2) UDP <=> UTP. ATP + UDP <=> ADP + UTP (R00156, EC 2.7.4.6). Catalysed by nucleoside-diphosphate kinase: BcerKBAB4_1439.
3) UTP => CTP. ATP + UTP + Ammonia <=> ADP + Orthophosphate + CTP (R00571, EC 6.3.4.2). Catalysed by CTP synthase: BcerKBAB4_5136. Alternatively: ATP + UTP + L-Glutamine + H2O <=> ADP + Orthophosphate + CTP + L-Glutamate (R00573, EC 6.3.4.2). Catalysed by CTP synthase: BcerKBAB4_5136.
4) CTP <=> CDP. ATP + CDP <=> ADP + CTP (R00570, EC 2.7.4.6). Catalysed by nucleoside-diphosphate kinase: BcerKBAB4_1439.

[Adenine ribonucleotide biosynthesis, IMP => ADP,ATP (module M00049, complete in this genome)]
1) IMP => N6-(1,2-Dicarboxyethyl)-AMP. GTP + IMP + L-Aspartate <=> GDP + Orthophosphate + N6-(1,2-Dicarboxyethyl)-AMP (R01135, EC 6.3.4.4). Catalysed by adenylosuccinate synthase: BcerKBAB4_5260.
2) N6-(1,2-Dicarboxyethyl)-AMP => AMP. N6-(1,2-Dicarboxyethyl)-AMP <=> Fumarate + AMP (R01083, EC 4.3.2.2). Catalysed by adenylosuccinate lyase: BcerKBAB4_0271.
3) AMP <=> ADP. ATP + AMP <=> 2 ADP (R00127, EC 2.7.4.3). Catalysed by adenylate kinase: BcerKBAB4_0126.
4) ADP <=> ATP. ATP + NDP <=> ADP + Nucleoside triphosphate (R00331, EC 2.7.4.6). Catalysed by nucleoside-diphosphate kinase: BcerKBAB4_1439.

[Adenine ribonucleotide degradation, AMP => Urate (module M00958, partly present)]
1) AMP => IMP. Reaction R00181. No gene is listed for this step.
2) IMP => Inosine. IMP + H2O <=> Inosine + Orthophosphate (R01126, EC 3.1.3.5). Catalysed by 5'-nucleotidase: BcerKBAB4_3931, BcerKBAB4_4800; 5'-nucleotidase / UDP-sugar diphosphatase: BcerKBAB4_2900.
3) From the substrate of step 1: AMP => Adenosine. AMP + H2O <=> Adenosine + Orthophosphate (R00183, EC 3.1.3.5). Catalysed by 5'-nucleotidase: BcerKBAB4_3931, BcerKBAB4_4800; 5'-nucleotidase / UDP-sugar diphosphatase: BcerKBAB4_2900.
4) Adenosine => Inosine. Adenosine + H2O <=> Inosine + Ammonia (R01560, EC 3.5.4.4). Catalysed by purine-nucleoside/S-methyl-5'-thioadenosine phosphorylase / adenosine deaminase: BcerKBAB4_3728.
5) Inosine <=> Hypoxanthine. Inosine + Orthophosphate <=> Hypoxanthine + alpha-D-Ribose 1-phosphate (R01863, EC 2.4.2.1). Catalysed by purine-nucleoside phosphorylase: BcerKBAB4_3917; purine-nucleoside phosphorylase: BcerKBAB4_1386; purine-nucleoside/S-methyl-5'-thioadenosine phosphorylase / adenosine deaminase: BcerKBAB4_3728.
6) Hypoxanthine => Xanthine. Reaction R01768 or R01769. No gene is listed for this step.
7) Xanthine => Urate. Reaction R02103 or R02107. No gene is listed for this step.

[Guanine ribonucleotide degradation, GMP => Urate (module M00959, partly present)]
1) GMP => Guanosine. GMP + H2O <=> Guanosine + Orthophosphate (R01227, EC 3.1.3.5). Catalysed by 5'-nucleotidase: BcerKBAB4_3931, BcerKBAB4_4800; 5'-nucleotidase / UDP-sugar diphosphatase: BcerKBAB4_2900.
2) Guanosine <=> Guanine. Guanosine + Orthophosphate <=> Guanine + alpha-D-Ribose 1-phosphate (R02147, EC 2.4.2.1). Catalysed by purine-nucleoside phosphorylase: BcerKBAB4_3917; purine-nucleoside phosphorylase: BcerKBAB4_1386; purine-nucleoside/S-methyl-5'-thioadenosine phosphorylase / adenosine deaminase: BcerKBAB4_3728.
3) Guanine => Xanthine. Reaction R01676. No gene is listed for this step.
4) Xanthine => Urate. Reaction R02103 or R02107. No gene is listed for this step.

[Further reactions]
* Adenine <=> AMP. AMP + Diphosphate <=> Adenine + 5-Phospho-alpha-D-ribose 1-diphosphate (R00190, EC 2.4.2.7). Catalysed by adenine phosphoribosyltransferase: BcerKBAB4_4255.
* Adenine => Hypoxanthine. Adenine + H2O <=> Hypoxanthine + Ammonia (R01244, EC 3.5.4.2). Catalysed by adenine deaminase: BcerKBAB4_2823.
* Hypoxanthine => IMP. IMP + Diphosphate <=> Hypoxanthine + 5-Phospho-alpha-D-ribose 1-diphosphate (R01132, EC 2.4.2.8). Catalysed by hypoxanthine phosphoribosyltransferase: BcerKBAB4_0059, BcerKBAB4_4651.
* GMP => IMP. IMP + Ammonia + NADP+ <=> GMP + NADPH + H+ (R01134, EC 1.7.1.7). Catalysed by GMP reductase: BcerKBAB4_5249.
* Deoxyguanosine => dGMP. ATP + Deoxyguanosine <=> ADP + dGMP (R01967, EC 2.7.1.113). Catalysed by deoxyguanosine kinase: BcerKBAB4_0015.
* dGMP => Deoxyguanosine. dGMP + H2O <=> Deoxyguanosine + Orthophosphate (R01968, EC 3.1.3.5). Catalysed by 5'-nucleotidase: BcerKBAB4_3931, BcerKBAB4_4800; 5'-nucleotidase / UDP-sugar diphosphatase: BcerKBAB4_2900.
* Deoxyguanosine <=> Guanine. Deoxyguanosine + Orthophosphate <=> Guanine + 2-Deoxy-D-ribose 1-phosphate (R01969, EC 2.4.2.1). Catalysed by purine-nucleoside phosphorylase: BcerKBAB4_3917; purine-nucleoside phosphorylase: BcerKBAB4_1386.
* Guanine => GMP. GMP + Diphosphate <=> Guanine + 5-Phospho-alpha-D-ribose 1-diphosphate (R01229, EC 2.4.2.22, 2.4.2.8). Catalysed by hypoxanthine phosphoribosyltransferase: BcerKBAB4_0059, BcerKBAB4_4651; xanthine phosphoribosyltransferase: BcerKBAB4_1490.
* dGMP <=> dGDP. ATP + dGMP <=> ADP + dGDP (R02090, EC 2.7.4.8). Catalysed by guanylate kinase: BcerKBAB4_3694.
* Uracil => UMP. UMP + Diphosphate <=> Uracil + 5-Phospho-alpha-D-ribose 1-diphosphate (R00966, EC 2.4.2.9). Catalysed by uracil phosphoribosyltransferase: BcerKBAB4_5113; pyrimidine operon attenuation protein / uracil phosphoribosyltransferase: BcerKBAB4_3718.
* UMP => Uridine. UMP + H2O <=> Uridine + Orthophosphate (R00963, EC 3.1.3.5). Catalysed by 5'-nucleotidase: BcerKBAB4_3931, BcerKBAB4_4800; 5'-nucleotidase / UDP-sugar diphosphatase: BcerKBAB4_2900.
* Uridine => UMP. ATP + Uridine <=> ADP + UMP (R00964, EC 2.7.1.48). Catalysed by uridine kinase: BcerKBAB4_0884, BcerKBAB4_2807, BcerKBAB4_2850, BcerKBAB4_4227.
* Uridine => UMP. GTP + Uridine <=> GDP + UMP (R00968, EC 2.7.1.48). Catalysed by uridine kinase: BcerKBAB4_0884, BcerKBAB4_2807, BcerKBAB4_2850, BcerKBAB4_4227.
* Uridine <=> Uracil. Uridine + Orthophosphate <=> Uracil + alpha-D-Ribose 1-phosphate (R01876, EC 2.4.2.2). Catalysed by pyrimidine-nucleoside phosphorylase: BcerKBAB4_1754, BcerKBAB4_3916.
* CMP => Cytidine. CMP + H2O <=> Cytidine + Orthophosphate (R00511, EC 3.1.3.5). Catalysed by 5'-nucleotidase: BcerKBAB4_3931, BcerKBAB4_4800; 5'-nucleotidase / UDP-sugar diphosphatase: BcerKBAB4_2900.
* Cytidine => CMP. ATP + Cytidine <=> ADP + CMP (R00513, EC 2.7.1.48). Catalysed by uridine kinase: BcerKBAB4_0884, BcerKBAB4_2807, BcerKBAB4_2850, BcerKBAB4_4227.
* CMP <=> CDP. ATP + CMP <=> ADP + CDP (R00512, EC 2.7.4.25). Catalysed by CMP/dCMP kinase: BcerKBAB4_1420.
* Cytidine => CMP. GTP + Cytidine <=> GDP + CMP (R00517, EC 2.7.1.48). Catalysed by uridine kinase: BcerKBAB4_0884, BcerKBAB4_2807, BcerKBAB4_2850, BcerKBAB4_4227.
* Cytidine => Uridine. Cytidine + H2O <=> Uridine + Ammonia (R01878, EC 3.5.4.5). Catalysed by cytidine deaminase: BcerKBAB4_1755, BcerKBAB4_4152.
* Cytidine <=> Cytosine. Cytidine + Orthophosphate <=> Cytosine + alpha-D-Ribose 1-phosphate (R02296, EC 2.4.2.2). Catalysed by pyrimidine-nucleoside phosphorylase: BcerKBAB4_1754, BcerKBAB4_3916.
* dCMP => dUMP. dCMP + H2O <=> dUMP + Ammonia (R01663, EC 3.5.4.12). Catalysed by dCMP deaminase: BcerKBAB4_4177.
* dUMP => dUDP. ATP + dUMP <=> ADP + dUDP (R02098, EC 2.7.4.9). Catalysed by dTMP kinase: BcerKBAB4_0025.
* dUMP => Deoxyuridine. dUMP + H2O <=> Deoxyuridine + Orthophosphate (R02102, EC 3.1.3.5). Catalysed by 5'-nucleotidase: BcerKBAB4_3931, BcerKBAB4_4800; 5'-nucleotidase / UDP-sugar diphosphatase: BcerKBAB4_2900.
* Deoxyuridine => dUMP. ATP + Deoxyuridine <=> ADP + dUMP (R02099, EC 2.7.1.21). Catalysed by thymidine kinase: BcerKBAB4_5128, BcerKBAB4_5292.
* dCMP => Deoxycytidine. dCMP + H2O <=> Deoxycytidine + Orthophosphate (R01664, EC 3.1.3.5). Catalysed by 5'-nucleotidase: BcerKBAB4_3931, BcerKBAB4_4800; 5'-nucleotidase / UDP-sugar diphosphatase: BcerKBAB4_2900.
* Deoxycytidine => dCMP. ATP + Deoxycytidine <=> ADP + dCMP (R01666, EC 2.7.1.74). Catalysed by deoxyadenosine/deoxycytidine kinase: BcerKBAB4_0014, BcerKBAB4_5299.
* dCMP <=> dCDP. ATP + dCMP <=> ADP + dCDP (R01665, EC 2.7.4.25). Catalysed by CMP/dCMP kinase: BcerKBAB4_1420.
* Deoxycytidine => Deoxyuridine. Deoxycytidine + H2O <=> Deoxyuridine + Ammonia (R02485, EC 3.5.4.5). Catalysed by cytidine deaminase: BcerKBAB4_1755, BcerKBAB4_4152.
* dTMP => Thymidine. dTMP + H2O <=> Thymidine + Orthophosphate (R01569, EC 3.1.3.5). Catalysed by 5'-nucleotidase: BcerKBAB4_3931, BcerKBAB4_4800; 5'-nucleotidase / UDP-sugar diphosphatase: BcerKBAB4_2900.
* Thymidine => dTMP. ATP + Thymidine <=> ADP + dTMP (R01567, EC 2.7.1.21). Catalysed by thymidine kinase: BcerKBAB4_5128, BcerKBAB4_5292.
* Thymidine <=> Thymine. Thymidine + Orthophosphate <=> Thymine + 2-Deoxy-D-ribose 1-phosphate (R01570, EC 2.4.2.2). Catalysed by pyrimidine-nucleoside phosphorylase: BcerKBAB4_1754, BcerKBAB4_3916.
* dTTP => dTMP. dTTP + H2O <=> dTMP + Diphosphate (R11323, EC 3.6.1.-). Catalysed by nucleoside triphosphate pyrophosphatase: BcerKBAB4_4300.
* Inosine => Hypoxanthine. Inosine + H2O <=> Hypoxanthine + D-Ribose (R01770, EC 3.2.2.1). Catalysed by purine nucleosidase: BcerKBAB4_1745, BcerKBAB4_2695, BcerKBAB4_3254, BcerKBAB4_4926.
* Adenosine => Adenine. Adenosine + H2O <=> Adenine + D-Ribose (R01245, EC 3.2.2.1). Catalysed by purine nucleosidase: BcerKBAB4_1745, BcerKBAB4_2695, BcerKBAB4_3254, BcerKBAB4_4926.
* Adenosine <=> Adenine. Adenosine + Orthophosphate <=> Adenine + alpha-D-Ribose 1-phosphate (R01561, EC 2.4.2.1). Catalysed by purine-nucleoside phosphorylase: BcerKBAB4_3917; purine-nucleoside phosphorylase: BcerKBAB4_1386; purine-nucleoside/S-methyl-5'-thioadenosine phosphorylase / adenosine deaminase: BcerKBAB4_3728.
* Xanthine => Xanthosine 5'-phosphate. Xanthosine 5'-phosphate + Diphosphate <=> Xanthine + 5-Phospho-alpha-D-ribose 1-diphosphate (R02142, EC 2.4.2.22, 2.4.2.8). Catalysed by hypoxanthine phosphoribosyltransferase: BcerKBAB4_0059, BcerKBAB4_4651; xanthine phosphoribosyltransferase: BcerKBAB4_1490.
* Xanthosine 5'-phosphate => Xanthosine. Xanthosine 5'-phosphate + H2O <=> Xanthosine + Orthophosphate (R02719, EC 3.1.3.5). Catalysed by 5'-nucleotidase: BcerKBAB4_3931, BcerKBAB4_4800; 5'-nucleotidase / UDP-sugar diphosphatase: BcerKBAB4_2900.
* Xanthosine => Xanthine. Xanthosine + H2O <=> Xanthine + D-Ribose (R02143, EC 3.2.2.1). Catalysed by purine nucleosidase: BcerKBAB4_1745, BcerKBAB4_2695, BcerKBAB4_3254, BcerKBAB4_4926.
* Xanthosine <=> Xanthine. Xanthosine + Orthophosphate <=> Xanthine + alpha-D-Ribose 1-phosphate (R02297, EC 2.4.2.1). Catalysed by purine-nucleoside phosphorylase: BcerKBAB4_3917; purine-nucleoside phosphorylase: BcerKBAB4_1386.
* ATP => dATP. ATP + Formate <=> dATP + CO2 + H2O (R11634, EC 1.1.98.6). Catalysed by ribonucleoside-triphosphate reductase (formate): BcerKBAB4_3290.
* GTP => dGTP. GTP + Formate <=> dGTP + CO2 + H2O (R11633, EC 1.1.98.6). Catalysed by ribonucleoside-triphosphate reductase (formate): BcerKBAB4_3290.
* UTP => UMP. UTP + H2O <=> UMP + Diphosphate (R00662, EC 3.6.1.-). Catalysed by nucleoside triphosphate pyrophosphatase: BcerKBAB4_4300.
* UTP => dUTP. UTP + Formate <=> dUTP + CO2 + H2O (R11635, EC 1.1.98.6). Catalysed by ribonucleoside-triphosphate reductase (formate): BcerKBAB4_3290.
* CTP => CMP. CTP + H2O <=> CMP + Diphosphate (R00515, EC 3.6.1.-). Catalysed by nucleoside triphosphate pyrophosphatase: BcerKBAB4_4300.
* CTP => dCTP. CTP + Formate <=> dCTP + CO2 + H2O (R11636, EC 1.1.98.6). Catalysed by ribonucleoside-triphosphate reductase (formate): BcerKBAB4_3290.
* Guanosine => Guanine. Guanosine + H2O <=> Guanine + D-Ribose (R01677, EC 3.2.2.1). Catalysed by purine nucleosidase: BcerKBAB4_1745, BcerKBAB4_2695, BcerKBAB4_3254, BcerKBAB4_4926.
* XTP => Xanthosine 5'-phosphate. XTP + H2O <=> Xanthosine 5'-phosphate + Diphosphate (R02720, EC 3.6.1.66). Catalysed by XTP/dITP diphosphohydrolase: BcerKBAB4_4324.
* dIDP <=> dITP. ATP + dIDP <=> ADP + dITP (R03530, EC 2.7.4.6). Catalysed by nucleoside-diphosphate kinase: BcerKBAB4_1439.
* dITP => 2'-Deoxyinosine 5'-phosphate. dITP + H2O <=> 2'-Deoxyinosine 5'-phosphate + Diphosphate (R03531, EC 3.6.1.66). Catalysed by XTP/dITP diphosphohydrolase: BcerKBAB4_4324.
* 2'-Deoxyinosine 5'-phosphate => Deoxyinosine. 2'-Deoxyinosine 5'-phosphate + H2O <=> Deoxyinosine + Orthophosphate (R12958, EC 3.1.3.5). Catalysed by 5'-nucleotidase: BcerKBAB4_3931, BcerKBAB4_4800; 5'-nucleotidase / UDP-sugar diphosphatase: BcerKBAB4_2900.
* Deoxyinosine <=> Hypoxanthine. Deoxyinosine + Orthophosphate <=> Hypoxanthine + 2-Deoxy-D-ribose 1-phosphate (R02748, EC 2.4.2.1). Catalysed by purine-nucleoside phosphorylase: BcerKBAB4_3917; purine-nucleoside phosphorylase: BcerKBAB4_1386.
* XTP => XDP. XTP + H2O <=> XDP + Orthophosphate (R12589, EC 3.6.1.73). Catalysed by inosine/xanthosine triphosphatase: BcerKBAB4_4526.
* ITP => IDP. ITP + H2O <=> IDP + Orthophosphate (R00719, EC 3.6.1.73). Catalysed by inosine/xanthosine triphosphatase: BcerKBAB4_4526.
* IDP <=> ITP. ATP + IDP <=> ADP + ITP (R00722, EC 2.7.4.6). Catalysed by nucleoside-diphosphate kinase: BcerKBAB4_1439.
* dAMP <=> dADP. ATP + dAMP <=> ADP + dADP (R01547, EC 2.7.4.3). Catalysed by adenylate kinase: BcerKBAB4_0126.
* dAMP => Deoxyadenosine. dAMP + H2O <=> Deoxyadenosine + Orthophosphate (R02088, EC 3.1.3.5). Catalysed by 5'-nucleotidase: BcerKBAB4_3931, BcerKBAB4_4800; 5'-nucleotidase / UDP-sugar diphosphatase: BcerKBAB4_2900.
* Deoxyadenosine => dAMP. ATP + Deoxyadenosine <=> ADP + dAMP (R02089, EC 2.7.1.76). Catalysed by deoxyadenosine/deoxycytidine kinase: BcerKBAB4_0014, BcerKBAB4_5299.
* Deoxyadenosine <=> Adenine. Deoxyadenosine + Orthophosphate <=> Adenine + 2-Deoxy-D-ribose 1-phosphate (R02557, EC 2.4.2.1). Catalysed by purine-nucleoside phosphorylase: BcerKBAB4_3917; purine-nucleoside phosphorylase: BcerKBAB4_1386.

[Modules complete in this genome]
* Adenine ribonucleotide biosynthesis, IMP => ADP,ATP (M00049)
* Guanine ribonucleotide biosynthesis, IMP => GDP,GTP (M00050)
* Pyrimidine ribonucleotide biosynthesis, UMP => UDP/UTP,CDP/CTP (M00052)
* Deoxyribonucleotide biosynthesis, ADP/GDP/CDP/UDP => dATP/dGTP/dCTP/dUTP (M00053)
* Pyrimidine deoxyribonucleotide biosynthesis, UDP => dTTP (M00938)
